One subsystem of KBase model GCF_000189775.2, a genome-scale metabolic model of Thermoanaerobacterium xylanolyticum LX-11: 14 reactions and 12 genes.
The model file names no subsystems; reactions are grouped by the subsystem or pathway that their identifiers have in BiGG, VMH, KEGG or MetaCyc, so a group may be only a fragment of its pathway.

1. ATP:D-ribulose 5-phosphotransferase, EC 2.7.1.16, 2.7.1.47
   ATP + D-Ribulose ⇌ ADP + H+ + D-Ribulose5-phosphate  (cytosol)
   Genes: THEXY_RS02910

2. L-Arabinose aldose-ketose-isomerase, EC 5.3.1.4
   L-Arabinose ⇌ L-Ribulose  (cytosol)
   Genes: THEXY_RS02905

3. ATP:L-ribulose 5-phosphotransferase, EC 2.7.1.16
   ATP + L-Ribulose ⇌ ADP + H+ + L-ribulose-5-phosphate  (cytosol)
   Genes: THEXY_RS02910

4. L-ribulose-5-phosphate 4-epimerase, EC 5.1.3.4
   L-ribulose-5-phosphate ⇌ D-Xylulose5-phosphate  (cytosol)
   Genes: THEXY_RS10790 and THEXY_RS02915

5. ATP:D-xylulose 5-phosphotransferase, EC 2.7.1.17
   ATP + D-Lyxulose ⇌ ADP + H+ + D-Xylulose5-phosphate  (cytosol)
   Genes: THEXY_RS10865

6. D-xylose aldose-ketose-isomerase, EC 5.3.1.5
   Xylose ⇌ D-Lyxulose  (cytosol)
   Genes: THEXY_RS10870

7. UTP:alpha-D-glucose-1-phosphate uridylyltransferase, EC 2.7.7.9
   UTP + Glucose-1-phosphate ⇌ PPi + UDP-glucose  (cytosol)
   Genes: THEXY_RS08695

8. D-Galacturonate aldose-ketose-isomerase, EC 5.3.1.12
   D-Galacturonate ⇌ D-Tagaturonate  (cytosol)
   Genes: THEXY_RS10415

9. D-Altronate:NAD+ 3-oxidoreductase, EC 1.1.1.58
   NAD + D-Altronate ⇌ NADH + H+ + D-Tagaturonate  (cytosol)
   Genes: THEXY_RS10380

10. ATP:L-xylulose 1-phosphotransferase, EC 2.7.1.5
   ATP + L-Lyxulose ⇌ ADP + H+ + L-Xylulose 1-phosphate  (cytosol)
   Genes: THEXY_RS10555

11. D-Mannonate:NAD+ 5-oxidoreductase, EC 1.1.1.57
   NAD + D-Mannonate ⇌ NADH + H+ + D-Fructuronate  (cytosol)
   Genes: THEXY_RS10330

12. D-glucuronate aldose-ketose-isomerase, EC 5.3.1.12
   Glucuronate ⇌ D-Fructuronate  (cytosol)
   Genes: THEXY_RS10415

13. D-mannonate hydro-lyase, EC 4.2.1.8
   D-Mannonate → H2O + 2-keto-3-deoxygluconate  (cytosol)
   Genes: THEXY_RS08895

14. 2,5-dioxopentanoate:NADP+ 5-oxidoreductase, EC 1.2.1.26, 1.2.1.3
   H2O + NADP + 2,5-Dioxopentanoate → NADPH + 2-Oxoglutarate + 2 H+  (cytosol)

Subsystem: Pentose and glucuronate interconversions